One subsystem of AGORA2 Salmonella enterica subsp enterica serovar Agona str 11 A 05, a genome-scale metabolic model of Salmonella enterica subsp enterica serovar Agona str 11 A 05, version 2.01: 29 reactions and 37 genes.

- 5 Methyltetrahydropteroyltri L glutamate + S-Adenosyl-L-homocysteine + H+ <-> S-Adenosyl-L-methionine + Tetrahydropteroyltri L glutamate in the cytosol. Methyltransferase (EC 2.1.1.-), encoded by SA11_RS25620 or WP_000154181.1. MetaNetX MNXR29256.
- 3 S-Adenosyl-L-methionine <-> 3 5-Methylthioadenosine + 4 H+ + Nicotianamine in the cytosol. S-adenosyl-L-methionine:S-adenosyl-L-methionine 3-amino-3-carboxypropyltransferase, encoded by SA11_RS15355 or WP_001537831.1.
- S-Adenosyl-L-homocysteine + H2O <-> Adenosine + L-homocysteine in the cytosol. Adenosylhomocysteinase (EC 3.3.1.1), encoded by WP_001007164.1. MetaNetX MNXR578.
- L-homocysteine + L-serine -> L-cystathionine + H2O in the cytosol. Cystathionine Beta-Synthase (EC 4.2.1.22), encoded by 1265643.3.1890_5.peg or 1265643.3.1901_5.peg. Rhea 10115; KEGG R01290; MetaNetX MNXR97019.
- L-cystathionine + H2O -> L-homocysteine + Ammonium + Pyruvate in the cytosol. cystathionine b-lyase (EC 4.4.1.8), encoded by WP_000130270.1 or SA11_RS07070. MetaNetX MNXR93712.
- 5-Methyltetrahydrofolate + L-homocysteine -> H+ + L-methionine + 5,6,7,8-Tetrahydrofolate in the cytosol. Methionine Synthase (EC 2.1.1.13), encoded by 1265643.3.3331.peg. Rhea 11175; KEGG R00946; MetaNetX MNXR101481.
- ATP + H2O + L-methionine -> S-Adenosyl-L-methionine + phosphate + Diphosphate in the cytosol. Methionine Adenosyltransferase (EC 2.5.1.6), encoded by SA11_RS07410. Rhea 21083; KEGG R00177; MetaNetX MNXR101407.
- H2O + L-methionine -> 2-Oxobutanoate + Methanethiol + Ammonium in the cytosol. methionine g lyase (EC 4.4.1.11), encoded by SA11_RS19170. MetaNetX MNXR83302.
- H2O + O-Succinyl-L-homoserine <-> 2-Oxobutanoate + H+ + Ammonium + Succinate in the cytosol. O-succinylhomoserine lyase (elimination), reversible (EC 4.2.99.9), encoded by SA11_RS25365 or WP_000197213.1. MetaNetX MNXR84197.
- L-cysteine + O-Succinyl-L-homoserine <-> L-cystathionine + H+ + Succinate in the cytosol. O-succinylhomoserine lyase reversible (EC 4.2.99.9), encoded by SA11_RS25365 or WP_000197213.1. MetaNetX MNXR15065.
- L-methionine <-> 2-Aminobut-2-enoate + Methanethiol in the cytosol. L-methionine methanethiol-lyase, encoded by SA11_RS19170.
- L-Methionine Sulfoxide + Reduced thioredoxin <-> H2O + L-methionine + Oxidized thioredoxin in the cytosol. L-methionine-S-oxide reductase, reversible (EC 1.8.4.13, 1.8.4.14), encoded by SA11_RS12720. MetaNetX MNXR83306.
- O-Acetyl-L-serine + Reduced thioredoxin + thiosulfate(2-) <-> Acetate + L-cysteine + H+ + Sulfite + Oxidized thioredoxin in the cytosol. cysteine synthase (Thiosulfate) (EC 2.5.1.47), encoded by SA11_RS15355 or WP_001537831.1. MetaNetX MNXR82091.
- L-cysteine + H2O -> Hydrogen sulfide + Ammonium + Pyruvate in the cytosol. Cysteine Desulfhydrase (EC 4.4.1.1), encoded by WP_000130270.1 or SA11_RS07070. MetaNetX MNXR82085.
- O-Acetyl-L-serine + Hydrogen sulfide -> Acetate + L-cysteine + H+ in the cytosol. cysteine synthase (EC 2.5.1.47), encoded by 1265643.3.1890_5.peg or 1265643.3.1901_5.peg. MetaNetX MNXR30965.
- 2-Oxoglutarate + L-cysteine <-> L-glutamate + 3-mercaptopyruvate in the cytosol. Cysteine Transaminase (EC 2.6.1.1, 2.6.1.3), encoded by WP_000612080.1. KEGG R00896; MetaNetX MNXR96990.
- 2-keto-4-methylthiobutyrate + L-glutamate -> 2-Oxoglutarate + L-methionine in the cytosol. 2-keto-4-methylthiobutyrate transamination (EC 2.6.1.5, 2.6.1.57), encoded by SA11_RS10705. KEGG R07396; MetaNetX MNXR95923.
- 3-mercaptopyruvate + Sulfite -> Pyruvate + thiosulfate(2-) in the cytosol. 3-Mercaptopyruvate:Cyanide Sulfurtransferase (EC 2.8.1.2), encoded by WP_000090724.1 or SA11_RS26665. Rhea 21743; KEGG R03105.
- 3-Sulfolactate <-> H+ + Pyruvate + Sulfite in the cytosol. 3-sulfolactate bisulfite-lyase, encoded by SA11_RS11865 or WP_001237787.1.
- 3-Mercaptolactate + NAD+ <-> H+ + 3-mercaptopyruvate + NADH in the cytosol. 3-Mercaptolactate:NAD+ Oxidoreductase (EC 1.1.1.27), encoded by SA11_RS14195. MetaNetX MNXR69411.
- hydrogen cyanide + 3-mercaptopyruvate -> H+ + Pyruvate + thiocyanate in the cytosol. 3-Mercaptopyruvate Sulfurtransferase (EC 2.8.1.2), encoded by WP_000090724.1 or SA11_RS26665. KEGG R03106; MetaNetX MNXR101422.
- O-Acetyl-L-homoserine + L-cysteine -> Acetate + L-cystathionine + H+ in the cytosol. O-Acetyl-L-homoserine succinate-lyase (adding cysteine) (EC 2.5.1.48), encoded by 1265643.3.4135.peg. MetaNetX MNXR79604.
- 5 Methyltetrahydropteroyltri L glutamate + L-homocysteine -> L-methionine + Tetrahydropteroyltri L glutamate in the cytosol. 5 methyltetrahydropteroyltriglutamate homocysteine S methyltransferase (EC 2.1.1.14), encoded by 1265643.3.4190_18.peg. MetaNetX MNXR7613.
- S-Adenosyl-L-homocysteine + H2O <-> Adenine + S-Ribosyl-L-homocysteine in the cytosol. S-adenosylhomocysteine nucleosidase reversible (EC 3.2.2.9), encoded by SA11_RS27065 and SA11_RS27065. MetaNetX MNXR579.
- S-Ribosyl-L-homocysteine -> 4,5-dihydroxy-2,3-pentanedione + L-homocysteine in the cytosol. S-ribosylhomocysteine cleavage enzyme (EC 4.4.1.21), encoded by WP_001130195.1 or SA11_RS08735. MetaNetX MNXR4623.
- L-homoserine + Succinyl-CoA -> CoA + O-Succinyl-L-homoserine in the cytosol. homoserine O-succinyltransferase (EC 2.3.1.46), encoded by 1265643.3.3338.peg. MetaNetX MNXR3051.
- Phosphoadenosine phosphosulfate + Reduced thioredoxin -> 2 H+ + adenosine 3,5-bismonophosphate(4-) + Sulfite + Oxidized thioredoxin in the cytosol. RE3009C, encoded by (unknown gene and SA11_RS08135) or WP_001662314.1. MetaNetX MNXR83571.
- Acetyl-CoA + L-serine -> O-Acetyl-L-serine + CoA in the cytosol. Serine acetyltransferase (EC 2.3.1.30), encoded by 1265643.3.1625_1.peg or 1265643.3.3319_1.peg. MetaNetX MNXR4808.
- L-serine -> Ammonium + Pyruvate in the cytosol. L-Serine Ammonia-Lyase Ec:4.3.1.17, encoded by WP_000622082.1 or ((SA11_RS18630 or SA11_RS07975 or SA11_RS19725 or SA11_RS24255) and (SA11_RS24255 or SA11_RS07975 or SA11_RS19725 or SA11_RS18630)). MetaNetX MNXR84190.

Genes: SA11_RS25620, WP_000154181.1, WP_001007164.1, SA11_RS27065, SA11_RS15355, WP_001537831.1, WP_000130270.1, SA11_RS07070, 1265643.3.1890_5.peg, 1265643.3.1901_5.peg, WP_000612080.1, WP_000090724.1, SA11_RS26665, 1265643.3.3338.peg, SA11_RS14195, SA11_RS07410, 1265643.3.4135.peg, SA11_RS19170, 1265643.3.3331.peg, SA11_RS12720, 1265643.3.4190_18.peg, SA11_RS08135, WP_001662314.1, WP_001130195.1, SA11_RS08735, 1265643.3.1625_1.peg, 1265643.3.3319_1.peg, SA11_RS25365, WP_000197213.1, SA11_RS11865, WP_001237787.1, SA11_RS10705, WP_000622082.1, SA11_RS18630, SA11_RS07975, SA11_RS19725, SA11_RS24255

Subsystem: Methionine and cysteine metabolism